Transport [c, erm] in Saccharomyces cerevisiae S288C
Subsystem of Model Exported from COBRA Toolbox (hongzhonglu/yeast_GEM_multi_omics_analysis), a genome-scale metabolic model of Saccharomyces cerevisiae S288C. It holds 72 reactions and 3 genes.

reaction | equation | compartment | EC | gene rule | PMID
laurate transport, cytoplasm-ER membrane | laurate (s_1065) <-> laurate (s_2832) | cytoplasm | - | - | -
myristate transport, cytoplasm-ER membrane | myristate (s_1161) <-> myristate (s_2835) | cytoplasm | - | - | -
palmitate transport, cytoplasm-ER membrane | palmitate (s_1286) <-> palmitate (s_2836) | cytoplasm | - | - | -
palmitoleate transport, cytoplasm-ER membrane | palmitoleate (s_1293) <-> palmitoleate (s_2837) | cytoplasm | - | - | -
stearate transport, cytoplasm-ER membrane | stearate (s_1449) <-> stearate (s_2838) | cytoplasm | - | - | -
oleate transport, cytoplasm-ER membrane | oleate (s_1260) <-> oleate (s_2839) | cytoplasm | - | - | -
malonyl-CoA transport, cytoplasm-ER membrane | malonyl-CoA (s_1101) <-> malonyl-CoA (s_2782) | cytoplasm | - | - | -
lauroyl-CoA transport, cytoplasm-ER membrane | lauroyl-CoA (s_1073) <-> lauroyl-CoA (s_2781) | cytoplasm | - | - | -
myristoyl-CoA transport, cytoplasm-ER membrane | myristoyl-CoA (s_1176) <-> myristoyl-CoA (s_2787) | cytoplasm | - | - | -
palmitoyl-CoA transport, cytoplasm-ER membrane | palmitoyl-CoA (s_1302) <-> palmitoyl-CoA (s_2789) | cytoplasm | - | - | -
palmitoleoyl-CoA transport, cytoplasm-ER membrane | palmitoleoyl-CoA(4-) (s_2877) <-> palmitoleoyl-CoA(4-) (s_2819) | cytoplasm | - | - | -
stearoyl-CoA transport, cytoplasm-ER membrane | stearoyl-CoA (s_1454) <-> stearoyl-CoA (s_2791) | cytoplasm | - | - | -
oleoyl-CoA transport, cytoplasm-ER membrane | oleoyl-CoA (s_1262) <-> oleoyl-CoA (s_2821) | cytoplasm | - | - | -
icosanoyl-CoA transport, cytoplasm-ER membrane | icosanoyl-CoA (s_2878) <-> icosanoyl-CoA (s_2793) | cytoplasm | - | - | -
docosanoyl-CoA transport, cytoplasm-ER membrane | docosanoyl-CoA (s_2880) <-> docosanoyl-CoA (s_2795) | cytoplasm | - | - | -
tetracosanoyl-CoA transport, cytoplasm-ER membrane | tetracosanoyl-CoA (s_1479) <-> tetracosanoyl-CoA (s_2797) | cytoplasm | - | - | -
hexacosanoyl-CoA transport, cytoplasm-ER membrane | hexacosanoyl-CoA (s_0816) <-> hexacosanoyl-CoA (s_2816) | cytoplasm | - | - | -
H+ transport, cytoplasm-ER membrane | H+ (s_0794) <-> H+ (s_2783) | cytoplasm | - | - | -
H2O transport, cytoplasm-ER membrane | H2O (s_0803) <-> H2O (s_2808) | cytoplasm | - | AQY2 [YLL052C] or AQY1 [YPR192W] | -
CO2 transport, cytoplasm-ER membrane | CO2 (s_0456) <-> CO2 (s_2784) | cytoplasm | - | - | -
coenzyme A transport, cytoplasm-ER membrane | CoA (s_0529) <-> CoA (s_2785) | cytoplasm | - | - | -
NADPH transport, cytoplasm-ER membrane | NADPH (s_1212) <-> NADPH (s_2799) | cytoplasm | - | - | -
NADP(+) transport, cytoplasm-ER membrane | NADP(+) (s_1207) <-> NADP(+) (s_2800) | cytoplasm | - | - | -
O2 transport, cytoplasm-ER membrane | oxygen (s_1275) <-> oxygen (s_2817) | cytoplasm | - | - | -
NADH transport, cytoplasm-ER membrane | NADH (s_1203) <-> NADH (s_2818) | cytoplasm | - | - | -
NAD transport, cytoplasm-ER membrane | NAD (s_1198) <-> NAD (s_2820) | cytoplasm | - | - | -
glycerol 3-phosphate transport, cytoplasm-ER membrane | glycerol 3-phosphate (s_0767) <-> glycerol 3-phosphate (s_2934) | cytoplasm | - | - | -
dihydroxyacetone phosphate transport, cytoplasm-ER membrane | dihydroxyacetone phosphate (s_0629) <-> dihydroxyacetone phosphate (s_2939) | cytoplasm | - | - | -
diphosphate transport, cytoplasm-ER membrane | diphosphate (s_0633) <-> diphosphate (s_2834) | cytoplasm | - | - | -
phosphate transport, cytoplasm-ER membrane | phosphate (s_1322) <-> phosphate (s_2966) | cytoplasm | - | - | -
CTP transport, cytoplasm-ER membrane | CTP (s_0539) <-> CTP (s_3083) | cytoplasm | - | - | -
CDP transport, cytoplasm-ER membrane | CDP (s_0467) <-> CDP (s_3215) | cytoplasm | - | - | -
CMP transport, cytoplasm-ER membrane | CMP (s_0526) <-> CMP (s_3108) | cytoplasm | - | - | -
CDP-ethanolamine transport, cytoplasm-ER membrane | CDP-ethanolamine (s_0474) <-> CDP-ethanolamine (s_3216) | cytoplasm | - | - | -
CDP-choline transport, cytoplasm-ER membrane | CDP-choline (s_0469) <-> CDP-choline (s_3217) | cytoplasm | - | - | -
ATP transport, cytoplasm-ER membrane | ATP (s_0434) <-> ATP (s_2831) | cytoplasm | - | - | -
AMP transport, cytoplasm-ER membrane | AMP (s_0423) <-> AMP (s_2833) | cytoplasm | - | - | -
L-serine transport, cytoplasm-ER membrane | L-serine (s_1039) <-> L-serine (s_3107) | cytoplasm | - | GAP1 [YKR039W] | -
myo-inositol transport, cytoplasm-ER membrane | myo-inositol (s_1153) <-> myo-inositol (s_3117) | cytoplasm | - | - | -
S-adenosyl-L-methionine transport, cytoplasm-ER membrane | S-adenosyl-L-methionine (s_1416) <-> S-adenosyl-L-methionine (s_3182) | cytoplasm | - | - | -
S-adenosyl-L-homocysteine transport, cytoplasm-ER membrane | S-adenosyl-L-homocysteine (s_1413) <-> S-adenosyl-L-homocysteine (s_3183) | cytoplasm | - | - | -
episterol transport, cytoplasm-ER membrane | episterol (s_0657) <-> episterol (s_3432) | cytoplasm | - | - | -
fecosterol transport, cytoplasm-ER membrane | fecosterol (s_0700) <-> fecosterol (s_3435) | cytoplasm | - | - | -
lanosterol transport, cytoplasm-ER membrane | lanosterol (s_1059) <-> lanosterol (s_3438) | cytoplasm | - | - | -
ergosterol transport, cytoplasm-ER membrane | ergosterol (s_0666) <-> ergosterol (s_3441) | cytoplasm | - | - | -
zymosterol transport, cytoplasm-ER membrane | zymosterol (s_1569) <-> zymosterol (s_3444) | cytoplasm | - | - | -
diglyceride (1-16:0, 2-16:1) transport, cytoplasm-ER membrane | diglyceride (1-16:0, 2-16:1) (s_3497) <-> diglyceride (1-16:0, 2-16:1) (s_2967) | cytoplasm | - | - | -
diglyceride (1-16:1, 2-16:1) transport, cytoplasm-ER membrane | diglyceride (1-16:1, 2-16:1) (s_3500) <-> diglyceride (1-16:1, 2-16:1) (s_2969) | cytoplasm | - | - | -
diglyceride (1-18:0, 2-16:1) transport, cytoplasm-ER membrane | diglyceride (1-18:0, 2-16:1) (s_3502) <-> diglyceride (1-18:0, 2-16:1) (s_2971) | cytoplasm | - | - | -
diglyceride (1-18:1, 2-16:1) transport, cytoplasm-ER membrane | diglyceride (1-18:1, 2-16:1) (s_3504) <-> diglyceride (1-18:1, 2-16:1) (s_2973) | cytoplasm | - | - | -
diglyceride (1-16:0, 2-18:1) transport, cytoplasm-ER membrane | diglyceride (1-16:0, 2-18:1) (s_3506) <-> diglyceride (1-16:0, 2-18:1) (s_2968) | cytoplasm | - | - | -
diglyceride (1-16:1, 2-18:1) transport, cytoplasm-ER membrane | diglyceride (1-16:1, 2-18:1) (s_3508) <-> diglyceride (1-16:1, 2-18:1) (s_2970) | cytoplasm | - | - | -
diglyceride (1-18:0, 2-18:1) transport, cytoplasm-ER membrane | diglyceride (1-18:0, 2-18:1) (s_3510) <-> diglyceride (1-18:0, 2-18:1) (s_2972) | cytoplasm | - | - | -
diglyceride (1-18:1, 2-18:1) transport, cytoplasm-ER membrane | diglyceride (1-18:1, 2-18:1) (s_3512) <-> diglyceride (1-18:1, 2-18:1) (s_2974) | cytoplasm | - | - | -
1-phosphatidyl-1D-myo-inositol (1-16:0, 2-16:1) transport, cytoplasm-ER membrane | 1-phosphatidyl-1D-myo-inositol (1-16:0, 2-16:1) (s_3545) <-> 1-phosphatidyl-1D-myo-inositol (1-16:0, 2-16:1) (s_3118) | cytoplasm | - | - | -
1-phosphatidyl-1D-myo-inositol (1-16:1, 2-16:1) transport, cytoplasm-ER membrane | 1-phosphatidyl-1D-myo-inositol (1-16:1, 2-16:1) (s_3547) <-> 1-phosphatidyl-1D-myo-inositol (1-16:1, 2-16:1) (s_3119) | cytoplasm | - | - | -
1-phosphatidyl-1D-myo-inositol (1-18:0, 2-16:1) transport, cytoplasm-ER membrane | 1-phosphatidyl-1D-myo-inositol (1-18:0, 2-16:1) (s_3549) <-> 1-phosphatidyl-1D-myo-inositol (1-18:0, 2-16:1) (s_3120) | cytoplasm | - | - | -
1-phosphatidyl-1D-myo-inositol (1-18:1, 2-16:1) transport, cytoplasm-ER membrane | 1-phosphatidyl-1D-myo-inositol (1-18:1, 2-16:1) (s_3551) <-> 1-phosphatidyl-1D-myo-inositol (1-18:1, 2-16:1) (s_3121) | cytoplasm | - | - | -
1-phosphatidyl-1D-myo-inositol (1-16:0, 2-18:1) transport, cytoplasm-ER membrane | 1-phosphatidyl-1D-myo-inositol (1-16:0, 2-18:1) (s_3553) <-> 1-phosphatidyl-1D-myo-inositol (1-16:0, 2-18:1) (s_3122) | cytoplasm | - | - | -
1-phosphatidyl-1D-myo-inositol (1-16:1, 2-18:1) transport, cytoplasm-ER membrane | 1-phosphatidyl-1D-myo-inositol (1-16:1, 2-18:1) (s_3555) <-> 1-phosphatidyl-1D-myo-inositol (1-16:1, 2-18:1) (s_3123) | cytoplasm | - | - | -
1-phosphatidyl-1D-myo-inositol (1-18:0, 2-18:1) transport, cytoplasm-ER membrane | 1-phosphatidyl-1D-myo-inositol (1-18:0, 2-18:1) (s_3557) <-> 1-phosphatidyl-1D-myo-inositol (1-18:0, 2-18:1) (s_3124) | cytoplasm | - | - | -
1-phosphatidyl-1D-myo-inositol (1-18:1, 2-18:1) transport, cytoplasm-ER membrane | 1-phosphatidyl-1D-myo-inositol (1-18:1, 2-18:1) (s_3559) <-> 1-phosphatidyl-1D-myo-inositol (1-18:1, 2-18:1) (s_3125) | cytoplasm | - | - | -
sn-glycero-3-phosphocholine transport, ER membrane-cytoplasm | sn-glycero-3-phosphocholine (s_3447) <-> sn-glycero-3-phosphocholine (s_1433) | cytoplasm | - | - | -
ergosterol ester transport, ER membrane-cytoplasm | ergosterol ester backbone (s_3709) <-> ergosterol ester backbone (s_0672) | cytoplasm | - | - | -
phosphatidyl-L-serine transport, ER membrane-cytoplasm | phosphatidyl-L-serine backbone (s_3710) <-> phosphatidyl-L-serine backbone (s_1337) | cytoplasm | - | - | -
phosphatidylcholine transport, ER membrane-cytoplasm | phosphatidylcholine backbone (s_3711) <-> phosphatidylcholine backbone (s_1346) | cytoplasm | - | - | -
phosphatidylethanolamine transport, ER membrane-cytoplasm | phosphatidylethanolamine backbone (s_3712) <-> phosphatidylethanolamine backbone (s_1351) | cytoplasm | - | - | -
triglyceride transport, ER membrane-cytoplasm | triglyceride backbone (s_3713) <-> triglyceride backbone (s_1524) | cytoplasm | - | - | -
phosphatidate transport | phosphatidate backbone (s_3730) -> phosphatidate backbone (s_3731) | cytoplasm | - | - | -
diglyceride transport | diglyceride backbone (s_3732) -> diglyceride backbone (s_3733) | cytoplasm | - | - | -
sn-2-acyl-1-lysophosphatidylinositol transport | sn-2-acyl-1-lysophosphatidylinositol backbone (s_3734) -> sn-2-acyl-1-lysophosphatidylinositol backbone (s_3735) | cytoplasm | - | - | -
ATP transport | ATP (s_0434) + ADP (s_3987) <-> ADP (s_0394) + ATP (s_2831) | cytoplasm | - | - | -

Genes: AQY2, AQY1, GAP1